2016_02_25_model (marichards/methanococcus), a genome-scale metabolic model of an organism or community that the file does not name: subsystems with one or two reactions

1. 4-Carboxymuconolactone carboxy-lyase, EC 4.1.1.44
   H+ + 4-Carboxymuconolactone -> 3-oxoadipate-enol-lactone + CO2  (cytosol)
   Genes: mmp0807 or mmp0486
Subsystem: Protocatechuate branch of beta-ketoadipate pathway

1. (S)-malate:NAD+ oxidoreductase, EC 1.1.1.37
   H+ + Oxaloacetate + NADH -> L-Malate + NAD  (cytosol)
   Genes: mmp0645
Subsystem: Glyoxylate Bypass

1. L-Lysine 2,3-aminomutase, EC 5.4.3.2
   L-Lysine <-> L-beta-Lysine  (cytosol)
   Genes: mmp0861
Subsystem: Lysine Degradation

1. 3-Phospho-D-glycerate:NAD+ 2-oxidoreductase, EC 1.1.1.95
   NAD + 3-Phosphoglycerate <-> H+ + NADH + 3-Phosphonooxypyruvate  (cytosol)
   Genes: mmp1588 or mmp0870
Subsystem: Serine Biosynthesis

1. S-Adenosyl-L-methionine carboxy-lyase, EC 4.1.1.50
   H+ + S-Adenosyl-L-methionine -> CO2 + S-Adenosylmethioninamine  (cytosol)
   Genes: mmp1583
2. S-Adenosylmethioninamine:putrescine 3-aminopropyltransferase, EC 2.5.1.16
   Putrescine + S-Adenosylmethioninamine -> H+ + 5-Methylthioadenosine + Spermidine  (cytosol)
   Genes: mmp1584
Subsystem: Polyamine Metabolism

1. ATP:selenide, water phosphotransferase, EC 2.7.9.3
   H2O + ATP + Selenide <-> 2 H+ + Phosphate + AMP + Selenophosphate  (cytosol)
   Genes: mmp0904
Subsystem: Selenocysteine Metabolism

1. Cytosine aminohydrolase, EC 3.5.4.1
   H+ + H2O + Cytosine -> NH3 + Uracil  (cytosol)
   Genes: mmp0869
Subsystem: Creatine and Creatinine Degradation

1. Protein biosynthesis
   -> Protein biosynthesis  (cytosol)
   Genes: mmp1060 and mmp0326 and mmp0946 and mmp0575 and mmp0397 and mmp1592 and mmp1255 and mmp1011 and mmp1026 and mmp1474 and mmp0697 and mmp1510 and mmp0263 and mmp1614 and mmp0584 and mmp1496 and mmp0414 and mmp1616
Subsystem: Ribosome LSU (Bacteria)

1. O-Phospho-L-homoserine phospho-lyase (adding water), EC 4.2.3.1, 4.2.99.2
   H2O + O-Phospho-L-homoserine -> H+ + L-Threonine + Phosphate  (cytosol)
   Genes: mmp0135
2. O-Phospho-4-hydroxy-L-threonine phospho-lyase (adding water), EC 4.2.3.1
   H2O + 4-(Phosphonooxy)-threonine -> H+ + Phosphate + 4-Hydroxy-L-threonine  (cytosol)
   Genes: mmp0135
Subsystem: Threonine and Homoserine Biosynthesis

1. 2-Acetolactate carboxy-lyase, EC 4.1.1.5
   H+ + ALCTT -> CO2 + ACTN  (cytosol)
   Genes: mmp0613
Subsystem: Acetoin, Butanediol Metabolism

1. L-Glutamine:D-fructose-6-phosphate aminotransferase (hexose, EC 2.6.1.16
   D-fructose-6-phosphate + L-Glutamine <-> L-Glutamate + D-Glucosamine phosphate  (cytosol)
   Genes: mmp1680
Subsystem: Formaldehyde Assimilation: Ribulose Monophosphate Pathway

1. DNA replication
   -> DNA replication  (cytosol)
   Genes: (mmp0402 or mmp1397) and mmp1516 and mmp0594 and mmp0956 and mmp1286 and mmp0970
Subsystem: DNA-Replication

1. L-Alanine racemase, EC 5.1.1.1
   L-Alanine <-> D-Alanine  (cytosol)
   Genes: mmp1512
Subsystem: Alanine Biosynthesis

1. Sedoheptulose-7-phosphate:D-glyceraldehyde-3-phosphate, EC 2.2.1.2
   Sedoheptulose7-phosphate + Glyceraldehyde3-phosphate <-> D-fructose-6-phosphate + D-Erythrose4-phosphate  (cytosol)
   Genes: mmp1308
Subsystem: Folate Biosynthesis; Pentose Phosphate Pathway

1. UDP-N-acetyl-D-glucosamine 4-epimerase, EC 5.1.3.7
   UDP-N-acetylglucosamine <-> UDP-N-acetyl-D-galactosamine  (cytosol)
   Genes: mmp1090
2. UDPglucose 4-epimerase, EC 5.1.3.2
   UDP-glucose <-> UDP-galactose  (cytosol)
   Genes: mmp1090
Subsystem: N-Linked Glycosylation in Bacteria

1. 2-Acetolactate methylmutase, EC 5.4.99.3, 1.1.1.86
   ALCTT <-> 2-Oxo-3-hydroxyisovalerate  (cytosol)
   Genes: mmp0654
Subsystem: Valine, Leucine, and Isoleucine Biosynthesis

1. L-Aspartate:2-oxoglutarate aminotransferase, EC 2.6.1.57, 2.6.1.78
   Oxaloacetate + Pretyrosine <-> L-Aspartate + Prephenate  (cytosol)
   Genes: mmp1072 or mmp1527
2. Prephenate hydro-lyase (decarboxylating), EC 4.2.1.51, 4.2.1.91
   H+ + Prephenate -> CO2 + H2O + Phenylpyruvate  (cytosol)
   Genes: mmp1528
Subsystem: Phenylalanine and Tyrosine Branches from Chorismate

1. rxn05144
   L-Glutamine + Glyceraldehyde3-phosphate + D-Ribulose5-phosphate -> 2 H+ + 3 H2O + Phosphate + L-Glutamate + Pyridoxal phosphate  (cytosol)
   Genes: mmp0103 or mmp1656
Subsystem: Pyridoxin(Vitamin B6) Biosynthesis

1. Acetoacetate:CoA ligase (AMP-forming), EC 6.2.1.16
   H+ + CoA + ATP + Acetoacetate -> PPi + AMP + Acetoacetyl-CoA  (cytosol)
   Genes: mmp0566
2. Acetyl-CoA:acetyl-CoA C-acetyltransferase, EC 2.3.1.16, 2.3.1.9
   2 Acetyl-CoA -> CoA + Acetoacetyl-CoA  (cytosol)
   Genes: mmp1212
Subsystem: Branched Chain Amino Acid Degradation Regulons

1. Uracil hydro-lyase (adding D-ribose 5-phosphate), EC 4.2.1.70
   ribose-5-phosphate + Uracil -> H2O + Pseudouridine 5'-phosphate  (cytosol)
   Genes: mmp0268
Subsystem: tRNA Modification (Bacteria); rRNA Modification (Bacteria)

1. hydrogen peroxide reductase (thioredoxin), EC 1.11.1.-
   trdrd + H2O2 -> trdox + 2 H2O  (cytosol)
   Genes: mmp1635 or mmp0958
Subsystem: Glycine Reductase, Sarcosine Reductase, and Betaine Reductase

1. (S)-2-Aceto-2-hydroxybutanoate pyruvate-lyase (carboxylating), EC 2.2.1.6
   2-Hydroxyethyl-ThPP + 2-Oxobutyrate <-> 2-Aceto-2-hydroxybutanoate + TPP  (cytosol)
   Genes: mmp0651 and mmp0650
Subsystem: Branched Chain Amino Acid Biosynthesis; Acetoin, Butanediol Metabolism

1. RNA transcription
   -> RNA transcription  (cytosol)
   Genes: mmp1526 and mmp0323
Subsystem: tRNA Modification (Bacteria)

1. reduced ferredoxin:dinitrogen oxidoreductase (ATP-hydrolysing), EC 1.18.6.1
   16 H2O + 16 ATP + 4 Reducedferredoxin + N2 -> 6 H+ + 16 Phosphate + 16 ADP + 2 NH3 + 4 Oxidizedferredoxin + H2  (cytosol)
   Genes: mmp0853 and mmp0856 and mmp0857 and mmp0858 and mmp0859 and mmp0860
Subsystem: Nitrogen Fixation

1. pyruvate:thiamin diphosphate acetaldehydetransferase, EC 1.2.4.1, 2.2.1.6, 4.1.1.1
   H+ + Pyruvate + TPP -> CO2 + 2-Hydroxyethyl-ThPP  (cytosol)
   Genes: mmp0651 and mmp0650
Subsystem: Methionine Degradation

1. Acetate:CoA ligase (AMP-forming), EC 6.2.1.1
   H+ + CoA + Acetate + ATP -> Acetyl-CoA + PPi + AMP  (cytosol)
   Genes: mmp0148
2. Acetate:CoA ligase (ADP-forming), EC 6.2.1.13
   CoA + Acetate + ATP -> Acetyl-CoA + Phosphate + ADP  (cytosol)
   Genes: mmp0253
Subsystem: Pyruvate Metabolism II: Acetyl-CoA, Acetogenesis from Pyruvate

1. L-Alanine:NAD+ oxidoreductase (deaminating), EC 1.4.1.1
   H2O + L-Alanine + NAD <-> H+ + NADH + NH3 + Pyruvate  (cytosol)
   Genes: mmp1513
Subsystem: Pyruvate Alanine Serine Interconversions

1. 6-Carboxyhexanoyl-CoA:L-alanine C-carboxyhexanoyltransferase, EC 2.3.1.47
   H+ + L-Alanine + Pimeloyl-CoA -> CO2 + CoA + 8-Amino-7-oxononanoate  (cytosol)
   Genes: mmp1574
Subsystem: Sphingolipid Biosynthesis; Biotin Biosynthesis

1. ATP:D-ribose-5-phosphate pyrophosphotransferase, EC 2.7.6.1
   ATP + ribose-5-phosphate <-> AMP + PRPP  (cytosol)
   Genes: mmp0410
Subsystem: Pentose Phosphate Pathway; De Novo Purine Biosynthesis

1. Pyruvate Oxidoreductase, EC 1.2.7.1
   H+ + CO2 + Acetyl-CoA + Reducedferredoxin <-> CoA + Oxidizedferredoxin + Pyruvate  (cytosol)
   Genes: mmp1504 and mmp1502 and mmp1505 and mmp1507 and mmp1503 and mmp1506
Subsystem: Pyruvate:Ferredoxin Oxidoreductase

1. UDPglucose:NAD+ oxidoreductase, EC 1.1.1.22
   H2O + 2 NAD + UDP-glucose <-> 3 H+ + 2 NADH + UDPglucuronate  (cytosol)
   Genes: mmp0706
Subsystem: Sucrose Metabolism; Teichuronic Acid Biosynthesis

1. L-Glutamate:tRNA(Glu) ligase (AMP-forming), EC 6.1.1.17, 6.1.1.24
   H+ + ATP + L-Glutamate + tRNA-Glu -> PPi + AMP + L-Glutamyl-tRNA-Glu  (cytosol)
   Genes: mmp1011
Subsystem: tRNA Aminoacylation; Heme and Siroheme Biosynthesis

1. AMP:pyrophosphate phosphoribosyltransferase, EC 2.4.2.7, 2.4.2.8
   Adenine + PRPP -> PPi + AMP  (cytosol)
   Genes: mmp0660
Subsystem: cAMP Signaling in Bacteria; Purine Conversions

1. chorismate:L-glutamine aminotransferase, EC 2.6.1.85
   L-Glutamine + Chorismate <-> L-Glutamate + ADC  (cytosol)
   Genes: mmp1005
Subsystem: Folate Biosynthesis; Tryptophan Synthesis

1. L-Fuculose-1-phosphate lactaldehyde-lyase, EC 4.1.2.17
   L-Fuculose1-phosphate <-> Glycerone-phosphate + L-Lactaldehyde  (cytosol)
   Genes: mmp1187
Subsystem: L-Fucose Utilization

1. Palmitate:CoA ligase (AMP-forming), EC 6.2.1.3
   H+ + CoA + ATP + Palmitate -> PPi + AMP + Palmitoyl-CoA  (cytosol)
   Genes: mmp0566
Subsystem: HMG CoA Synthesis

1. IMP:L-aspartate ligase (GDP-forming), EC 6.3.4.4
   L-Aspartate + GTP + IMP -> 2 H+ + Phosphate + Adenylosuccinate + GDP  (cytosol)
   Genes: mmp1432
Subsystem: Histidine Biosynthesis; Purine Conversions

1. ATP pyrophosphate-lyase (cyclizing), EC 4.6.1.1
   ATP -> PPi + cAMP  (cytosol)
   Genes: mmp1064 or mmp1120
Subsystem: cAMP Signaling in Bacteria

1. S-Adenosyl-L-homocysteine hydrolase, EC 3.3.1.1
   H2O + S-Adenosyl-homocysteine <-> Homocysteine + Adenosine  (cytosol)
   Genes: mmp0920
Subsystem: Methionine Biosynthesis/Degradation

1. ATP:L-aspartate 4-phosphotransferase, EC 2.7.2.4
   H+ + ATP + L-Aspartate <-> ADP + 4-Phospho-L-aspartate  (cytosol)
   Genes: mmp1017
Subsystem: Lysine Biosynthesis DAP Pathway; Threonine and Homoserine Biosynthesis

1. 2-Acetolactate pyruvate-lyase (carboxylating), EC 2.2.1.6
   ALCTT + TPP <-> Pyruvate + 2-Hydroxyethyl-ThPP  (cytosol)
   Genes: mmp0651 and mmp0650
Subsystem: Branched Chain Amino Acid Synthesis; Acetoin, Butanediol Metabolism

1. Undecaprenyl-diphospho-N-acetylmuramoyl-(N-acetylglucosamine)-, EC 6.3.1.2
   ATP + NH3 + Undecaprenyl-diphospho-N-acetylmuramoyl-(N-acetylglucosamine)-L-alanyl-D-glutamyl-L-lysyl-D-alanyl-D-alanine -> H+ + Phosphate + ADP + Undecaprenyl-diphospho-N-acetylmuramoyl-(N-acetylglucosamine)-L-alanyl-D-glutaminyl-L-lysyl-D-alanyl-D-alanine  (cytosol)
   Genes: mmp1206
Subsystem: Peptidoglycan Biosynthesis; Amino Acid Biosynthesis

1. 2-Phospho-D-glycerate 2,3-phosphomutase, EC 5.4.2.1, 5.4.2.4
   2-Phospho-D-glycerate <-> 3-Phosphoglycerate  (cytosol)
   Genes: mmp0598 or mmp1439 or mmp0112
Subsystem: Glycolysis and Gluconeogenesis; Theronine and Homoserine Biosynthesis

1. cpd00155 phosphorylase, EC 2.4.1.1
   H+ + Phosphate + Glycogen <-> Glucose-1-phosphate + glycogen(n-1)  (cytosol)
   Genes: mmp1220
Subsystem: Glycogen Metabolism

1. TRDR, EC 1.6.4.5, 1.8.1.9
   H+ + trdox + NADPH <-> trdrd + NADP  (cytosol)
   Genes: mmp0959
Subsystem: Thioredoxin-disulfide Reductase; Pyrimidine Conversions

1. UTP:alpha-D-glucose-1-phosphate uridylyltransferase, EC 2.7.7.9
   UTP + Glucose-1-phosphate <-> PPi + UDP-glucose  (cytosol)
   Genes: mmp1091
Subsystem: Sucrose Metabolism

1. L-methionine:oxidized-thioredoxin S-oxidoreductase, EC 1.8.4.13, 1.8.4.14
   trdox + L-Methionine + H2O <-> trdrd + L-Methionine S-oxide  (cytosol)
   Genes: mmp0848
Subsystem: Peptide Methionine Sufoxide Reductase

1. L-Aspartate-4-semialdehyde:NADP+ oxidoreductase (phosphorylating), EC 1.2.1.11
   NADPH + 4-Phospho-L-aspartate -> NADP + Phosphate + L-Aspartate4-semialdehyde  (cytosol)
   Genes: mmp1391
Subsystem: Lysine Biosynthesis; Threonine and Homoserine Biosynthesis

1. dihydrolipoylprotein:NAD+ oxidoreductase, EC 1.8.1.4
   NAD + Dihydrolipolprotein <-> H+ + NADH + Lipoylprotein  (cytosol)
   Genes: mmp1332
Subsystem: Glycine and Serine Utilization

1. Farnesyl diphosphate:Isopentenyl diphosphate farnesyl transferase, EC 2.5.1.-
   Isopentenyldiphosphate + Farnesyldiphosphate -> PPi + trans,trans,cis-Geranylgeranyl diphosphate  (cytosol)
   Genes: mmp1345
Subsystem: Isoprenoid Biosynthesis

1. D-Mannose 6-phosphate 1,6-phosphomutase, EC 5.4.2.8
   D-mannose-6-phosphate <-> D-Mannose1-phosphate  (cytosol)
   Genes: mmp1372 or mmp1077
Subsystem: Mannose Metabolism

1. Succinate:(acceptor) oxidoreductase, EC 1.3.99.1
   Fumarate + FADH2 -> Succinate + FAD  (cytosol)
   Genes: mmp1277 and mmp1067
Subsystem: Succinate Dehydrogenase

1. Precorrin 8X 11,12-methylmutase, EC 5.4.1.2
   H+ + Precorrin 8 <-> Hydrogenobyrinate  (cytosol)
   Genes: mmp0330
Subsystem: Coenzyme B12 Synthesis

1. L-O-Phosphoserine phosphohydrolase, EC 3.1.3.3
   H2O + phosphoserine -> H+ + Phosphate + L-Serine  (cytosol)
   Genes: mmp0542 or mmp0541
Subsystem: Glycine and Serine Utilization; Serine Biosynthesis

1. Pyrophosphate phosphohydrolase, EC 3.6.1.1
   H2O + PPi -> 2 H+ + 2 Phosphate  (cytosol)
   Genes: mmp0219
Subsystem: HPr Catabolite Repression System

1. Agmatine amidinohydrolase, EC 3.5.3.11
   H2O + Agmatine -> Putrescine + Urea  (cytosol)
   Genes: mmp1585
Subsystem: Polyamine Metabnolism; Arginine and Ornithine Degradation

1. ATP phosphohydrolase (protein-secreting), EC 3.6.1.3, 3.6.1.5, 3.6.1.8, 3.6.1.15, 3.6.3.1, 3.6.3.2, 3.6.3.3, 3.6.3.4, 3.6.3.5, 3.6.3.6, 3.6.3.7, 3.6.3.8, 3.6.3.9, 3.6.3.10, 3.6.3.11, 3.6.3.12, 3.6.3.14, 3.6.3.15, 3.6.3.16, 3.6.3.17, 3.6.3.18, 3.6.3.19, 3.6.3.20, 3.6.3.21, 3.6.3.22, 3.6.3.23, 3.6.3.24, 3.6.3.25, 3.6.3.26, 3.6.3.27, 3.6.3.28, 3.6.3.29, 3.6.3.30, 3.6.3.31, 3.6.3.32, 3.6.3.33, 3.6.3.34, 3.6.3.35, 3.6.3.36, 3.6.3.37, 3.6.3.38, 3.6.3.39, 3.6.3.40, 3.6.3.41, 3.6.3.42, 3.6.3.43, 3.6.3.44, 3.6.3.46, 3.6.3.47, 3.6.3.48, 3.6.3.49, 3.6.3.50, 3.6.3.51, 3.6.3.52, 3.6.3.53, 3.6.4.1, 3.6.4.2, 3.6.4.3, 3.6.4.4, 3.6.4.5, 3.6.4.6, 3.6.4.7, 3.6.4.8, 3.6.4.9, 3.6.4.10, 3.6.4.11, 3.6.1.-
   H2O + ATP -> H+ + Phosphate + ADP  (cytosol)
Subsystem: Non-Growth Associated Maintenance

1. Octaprenyl-hydroxybenzoate decarboxylase, EC 4.1.1.-
   H+ + 3-Octaprenyl-4-hydroxybenzoate -> CO2 + 2-Octaprenylphenol  (cytosol)
   Genes: mmp1288 and mmp1552
Subsystem: Hydroxyaromatic Decarboxylase Family

1. dTTP:alpha-D-glucose-1-phosphate thymidylyltransferase, EC 2.7.7.24, 2.7.7.33
   TTP + Glucose-1-phosphate -> PPi + dTDPglucose  (cytosol)
   Genes: mmp1076
2. dTDPglucose 4,6-hydro-lyase, EC 4.2.1.46
   dTDPglucose -> H2O + dTDP-4-oxo-6-deoxy-D-glucose  (cytosol)
   Genes: mmp1090
Subsystem: dTDP-Rhamnose Synthesis

1. 3-Phosphoserine:2-oxoglutarate aminotransferase, EC 2.6.1.52
   3-Phosphonooxypyruvate + L-Glutamate -> 2-Oxoglutarate + phosphoserine  (cytosol)
   Genes: mmp0391
Subsystem: Glycine and Serine Utilization; Serine Biosynthesis; Pyridoxin Biosynthesis

1. glutathione hydralase (periplasmic), EC 2.3.2.2, 3.4.11.4
   H2O + GSH -> L-Glutamate + Cys-Gly  (cytosol)
Subsystem: Glutathione: Biosynthesis and gamma-Glutamyl Cycle

1. Chorismate pyruvatemutase, EC 5.4.99.5
   Chorismate -> Prephenate  (cytosol)
Subsystem: Chorismate Synthesis; Phenylalanine Synthesis

1. Carbonic acid hydro-lyase, EC 4.2.1.1
   CO2 + H2O -> H+ + H2CO3  (cytosol)
   Genes: mmp1299 or mmp0049
Subsystem: CO2 Uptake, Carboxysome

1. D-glycero-D-manno-heptose 1,7-bisphosphate phosphatase, EC 3.1.-.-
   H2O + D-Glycero-D-manno-heptose1-7-bisphosphate -> H+ + Phosphate + D-Glycero-D-manno-heptose1-phosphate  (cytosol)
   Genes: mmp0359 and mmp1170 and mmp0590
Subsystem: LOS Core Oligosaccharide Biosynthesis

1. L-Threonine:NAD+ oxidoreductase, EC 1.1.1.103
   L-Threonine + NAD -> H+ + NADH + L-2-Amino-acetoacetate  (cytosol)
Subsystem: Threonine Degradation; Glycine Biosynthesis

1. Adenosine 3',5'-bisphosphate 3'(2')-phosphohydrolase, EC 3.1.3.7
   H2O + Adenosine 3-5-bisphosphate -> H+ + Phosphate + AMP  (cytosol)
Subsystem: Inorganic Sulfur Assimilation

1. Succinyl-CoA:glycine C-succinyl-transferase(decarboxylating), EC 2.3.1.29, 2.3.1.37
   CoA + L-2-Amino-acetoacetate -> Acetyl-CoA + Glycine  (cytosol)
   Genes: mmp1574
Subsystem: Glycine and Serine Utilization; Threonine Degradation; Glycine Biosynthesis

1. (R)-3-Hydroxytetradecanoly-[acyl-carrier-protein]:UDP-N-acetyl-, EC 2.3.1.129
   UDP-N-acetylglucosamine + HMA -> ACP + UDP-3-O-(beta-hydroxymyristoyl)-N-acetylglucosamine  (cytosol)
   Genes: mmp0350
2. D-Arabinose-5-phosphate ketol-isomerase, EC 5.3.1.13
   D-Ribulose5-phosphate -> D-Arabinose5-phosphate  (cytosol)
   Genes: mmp1016
Subsystem: KDO2-Lipid A Biosynthesis

1. L-Ornithine carboxy-lyase, EC 4.1.1.17
   H+ + Ornithine -> CO2 + Putrescine  (cytosol)
Subsystem: Polyamine Metabolism; Arginine and Ornithine Degradation

1. glutathione:NADP+ oxidoreductase, EC 1.6.4.2, 1.8.1.7
   H+ + NADPH + Oxidized glutathione -> NADP + 2 GSH  (cytosol)
   Genes: mmp1332
Subsystem: Glutathione: Redox Cycle

1. glucosyltransferase I (LPS core synthesis), EC 2.4.1.-
   UDP-glucose + inner core oligosaccharide lipid A -> UDP + glucosyl-inner core oligosaccharide lipid A  (cytosol)
   Genes: mmp1293
Subsystem: LOS core oligosaccharide biosynthesis

1. Phospholipase A1 (phosphatidate, n-C18:0) (periplasm), EC 3.1.1.32
   H+ + ocdca + 2-octadecanoyl-sn-glycerol 3-phosphate -> H2O + 1,2-dioctadecanoyl-sn-glycerol 3-phosphate  (cytosol)
   Genes: mmp0276
Subsystem: Triacylglycerol Metabolism

1. Adenosylcobalamin 5'-phosphate synthase, EC 2.7.8.26
   Adenosylcobinamide-GDP + alpha-Ribazole -> GMP + Calomide  (cytosol)
   Genes: mmp0938
Subsystem: Coenzyme B12 Biosynthesis; Heme and Siroheme Biosynthesis

1. L-Ornithine ammonia-lyase(cyclizing), EC 4.3.1.12
   Ornithine -> H+ + NH3 + L-Proline  (cytosol)
Subsystem: Threonine Degradation; Arginine and Ornithine Degradation

1. L-Glutamate:L-cysteine gamma-ligase (ADP-forming), EC 6.3.2.2
   ATP + L-Glutamate + L-Cysteine -> H+ + Phosphate + ADP + gamma-Glutamylcysteine  (cytosol)
   Genes: mmp0437
2. gamma-L-Glutamyl-L-cysteine:glycine ligase (ADP-forming), EC 6.3.2.3
   ATP + Glycine + gamma-Glutamylcysteine -> H+ + Phosphate + ADP + GSH  (cytosol)
   Genes: mmp1600
Subsystem: Glutathione Biosynthesis

1. Pyruvate:carbon-dioxide ligase (ADP-forming), EC 6.4.1.1
   ATP + H2CO3 + Pyruvate -> H+ + Phosphate + Oxaloacetate + ADP  (cytosol)
   Genes: mmp0340 and mmp0341
Subsystem: Pyruvate Metabolism I: Anaplerotic Reactions, PEP

1. Acetyl-CoA:formate C-acetyltransferase, EC 2.3.1.54
   CoA + Pyruvate -> Acetyl-CoA + Formate  (cytosol)
   Genes: mmp0580
Subsystem: Formate Hydrogenase

1. ADP:D-glucose 6-phosphotransferase, EC 2.7.1.147
   ADP + D-Glucose <-> D-glucose-6-phosphate + AMP  (cytosol)
   Genes: mmp1296
2. ADP:D-fructose-6-phosphate 1-phosphotransferase, EC 2.7.1.146
   ADP + D-fructose-6-phosphate <-> D-fructose-1,6-bisphosphate + AMP  (cytosol)
   Genes: mmp1296
Subsystem: Glycolysis

1. Arginine carboxy-lyase, EC 4.1.1.19
   H+ + L-Arginine -> CO2 + Agmatine  (cytosol)
   Genes: mmp1582
Subsystem: Arginine and Ornithine Degradation

1. Dsr-LP
   3 H2O + NAD + H2S -> 2 H+ + Sulfite + NADH + 2 H2  (cytosol)
   Genes: mmp0083
Subsystem: Sulfur Assimilation

1. glycolaldehyde:NAD+ oxidoreductase, EC 1.2.1.21
   H2O + NAD + Glycolaldehyde <-> 2 H+ + NADH + Glycolate  (cytosol)
2. Glycolate:NAD+ oxidoreductase, EC 1.1.1.26, 1.1.1.29
   NAD + Glycolate <-> H+ + NADH + Glyoxalate  (cytosol)
Subsystem: Glycolate, Glyoxylate Interconversions

1. L-Alanine:glyoxylate aminotransferase, EC 2.6.1.44
   L-Alanine + Glyoxalate <-> Glycine + Pyruvate  (cytosol)
Subsystem: Serine-Glyoxylate Cycle

1. GMP:pyrophosphate phosphoribosyltransferase, EC 2.4.2.7, 2.4.2.8, 2.4.2.22
   PRPP + Guanine -> PPi + GMP  (cytosol)
   Genes: mmp0145
2. IMP:pyrophosphate phosphoribosyltransferase, EC 2.4.2.8
   PRPP + HYXN -> PPi + IMP  (cytosol)
   Genes: mmp0145
Subsystem: Purine conversions